Glycine and Serine Metabolism in an organism or community that the file does not name
Subsystem of M. barkeri iAF692 (zakandrewking/Theseus), a genome-scale metabolic model of an organism or community that the file does not name. It holds 6 reactions and 10 genes.

1. phosphoglycerate dehydrogenase, EC 1.1.1.95
   3-Phospho-D-glycerate + Nicotinamide adenine dinucleotide => 3-Phosphohydroxypyruvate + H+ + Nicotinamide adenine dinucleotide - reduced  (cytosol)
   Genes: Mbar_A1431

2. phosphoserine transaminase, EC 2.6.1.52
   3-Phosphohydroxypyruvate + L-Glutamate => 2-Oxoglutarate + O-Phospho-L-serine  (cytosol)
   Genes: Mbar_A1294

3. phosphoserine phosphatase (L-serine), EC 3.1.3.3
   H2O + O-Phospho-L-serine => Phosphate + L-Serine  (cytosol)
   Genes: Mbar_A3182 or Mbar_A1094 or Mbar_A1590 or Mbar_A1093

4. glycine hydroxymethyltransferase, EC 2.1.2.1
   L-Serine + 5,6,7,8-Tetrahydrofolate => Glycine + H2O + 5,10-Methylenetetrahydrofolate  (cytosol)
   Genes: Mbar_A2316
   Evidence: PMID 15349715, 9783425

5. Glycyl-tRNA synthetase, EC 6.1.1.14
   ATP + Glycine + tRNA(Gly) => AMP + Glycyl-tRNA(Gly) + Diphosphate  (cytosol)
   Genes: Mbar_A1209

6. Seryl-tRNA synthetase, EC 6.1.1.11
   ATP + L-Serine + tRNA(Ser) => AMP + Diphosphate + L-Seryl-tRNA(Ser)  (cytosol)
   Genes: Mbar_A0541 or Mbar_A2126